One subsystem of Path2Models BMID000000142499, a genome-scale metabolic model of Candidatus Kinetoplastibacterium galatii TCC219: 8 reactions and 4 genes.
The model assigns no subsystems; reactions are grouped by the KEGG pathway of their KEGG reaction, so a group may be only a fragment of its pathway. Arrows are two-way because the pipeline did not curate directions.

- H2O + dioxygen + pyridoxaminium(1+) <=> NH4(+) + hydrogen peroxide + pyridoxal in the intracellular. Pyridoxamine:oxygen oxidoreductase (deaminating) (EC 1.4.3.5), encoded by ST1E_0951.
- H2O + pyridoxamine 5'-phosphate(1-) + dioxygen <=> NH4(+) + pyridoxal 5'-phosphate + hydrogen peroxide in the intracellular. Pyridoxamine-5'-phosphate:oxygen oxidoreductase (deaminating) (EC 1.4.3.5), encoded by ST1E_0951.
- dioxygen + pyridoxine 5'-phosphate(2-) <=> pyridoxal 5'-phosphate + hydrogen peroxide in the intracellular. Pyridoxine 5-phosphate:oxygen oxidoreductase (EC 1.4.3.5), encoded by ST1E_0951.
- dioxygen + pyridoxine <=> hydrogen peroxide + pyridoxal in the intracellular. Pyridoxine:oxygen oxidoreductase (deaminating) (EC 1.1.3.12, 1.4.3.5), encoded by ST1E_0951.
- H(+) + pyridoxal + NADPH <=> pyridoxine + NADP(+) in the intracellular. Pyridoxine:NADP+ 4-oxidoreductase (EC 1.1.1.65), encoded by ST1E_0951.
- 2 H(+) + NADH(2-) + (2S)-2-amino-3-oxo-4-(phosphonatooxy)butanoate <=> 4-(phosphonooxy)-L-threonine + NAD(+) in the intracellular. NAD-dependent threonine 4-phosphate dehydrogenase (EC 1.1.1.262), encoded by ST1E_0699.
- 2-oxoglutarate + 4-(phosphonooxy)-L-threonine <=> (R)-3-hydroxy-2-oxo-4-(phosphonatoooxy)butanoate + L-glutamate in the intracellular. O-Phospho-4-hydroxy-L-threonine:2-oxoglutarate aminotransferase (EC 2.6.1.52), encoded by ST1E_0774.
- H(+) + 2 H2O + pyridoxine 5'-phosphate(2-) + phosphate <=> 3-ammonio-2-oxopropyl phosphate(1-) + 1-deoxy-D-xylulose 5-phosphate(2-) in the intracellular. pyridoxine 5'-phosphate synthase (EC 2.6.99.2), encoded by ST1E_0449.

Genes: ST1E_0951, ST1E_0699, ST1E_0774, ST1E_0449

Subsystem: Vitamin B6 metabolism